EMBL GEMs Vibrio fluvialis ATCC 33809: Pyruvate metabolism
Organism: Vibrio fluvialis ATCC 33809
12 reactions and 19 genes.
The model file names no subsystems; reactions are grouped by the subsystem or pathway that their identifiers have in BiGG, VMH, KEGG or MetaCyc, so a group may be only a fragment of its pathway.

reaction | equation | compartment | EC | gene rule | PMID
Acetate kinase | Acetate + ATP <=> Acetyl phosphate + ADP | cytosol | 2.7.2.15 | AL536_RS28145 or purT or AL536_RS34585 | -
Phosphotransacetylase | Acetyl-CoA + Phosphate <=> Acetyl phosphate + Coenzyme A | cytosol | 2.3.1.8 | pta | -
Acetyl-CoA synthetase | Acetate + ATP + Coenzyme A => Acetyl-CoA + AMP + Diphosphate | cytosol | 6.2.1.1 | AL536_RS24095 or acs | -
Acetaldehyde dehydrogenase (acetylating) | Acetaldehyde + Coenzyme A + Nicotinamide adenine dinucleotide <=> Acetyl-CoA + H+ + Nicotinamide adenine dinucleotide - reduced | cytosol | 1.2.1.10 | adhE or AL536_RS37555 | -
Acetaldehyde dehydrogenase | Acetyl-CoA + 2 H+ + 2 Nicotinamide adenine dinucleotide - reduced => Coenzyme A + Ethanol + 2 Nicotinamide adenine dinucleotide | cytosol | - | adhE | -
Alcohol dehydrogenase (ethanol) | Ethanol + Nicotinamide adenine dinucleotide <=> Acetaldehyde + H+ + Nicotinamide adenine dinucleotide - reduced | cytosol | 1.1.1.71 | adhE or acuI or AL536_RS39610 or AL536_RS37555 or AL536_RS37865 | -
Alcohol dehydrogenase  reverse rxn  acetaldehyde   ethanol | Acetaldehyde + H+ + Nicotinamide adenine dinucleotide - reduced => Ethanol + Nicotinamide adenine dinucleotide | cytosol | 1.1.1.71 | acuI or AL536_RS37865 | -
D-Lactaldehyde NAD+ oxidoreductase (glutathione-formylating) | Reduced glutathione + D-Lactaldehyde + Nicotinamide adenine dinucleotide <=> H+ + (R)-S-Lactoylglutathione + Nicotinamide adenine dinucleotide - reduced | cytosol | - | - | -
D-lactate dehydrogenase | D-Lactate + Nicotinamide adenine dinucleotide <=> H+ + Nicotinamide adenine dinucleotide - reduced + Pyruvate | cytosol | 1.1.1.28 | AL536_RS29045 | -
Pyruvate formate lyase | Coenzyme A + Pyruvate => Acetyl-CoA + Formate | cytosol | 2.3.1.54 | pflB or grcA or (pflB and pflA) or (pflA and grcA) or (pflB and pflA and grcA) | -
Pyruvate flavodoxin oxidoreductase | Coenzyme A + H+ + Pyruvate + Flavodoxin (oxidized) - obsolete => Acetyl-CoA + CO2 + Flavodoxin (reduced) - obsolete | cytosol | 1.2.7.-, 1.2.7.1 | (AL536_RS45110 and AL536_RS27330) or (AL536_RS27330 and ygfZ) | -
Oxaloacetate decarboxylase | H+ + Oxaloacetate => CO2 + Pyruvate | cytosol | 4.1.1.3 | WP_020429355.1 | -